Indole alkaloid biosynthesis in an organism that the file does not name
Subsystem of halo_keggmodel_30 (Halo-GEM), a genome-scale metabolic model of an organism that the file does not name. It holds 7 reactions and 1 gene.

reaction | equation | compartment | EC | gene rule | PMID
Strictosidine beta-D-glucohydrolase | H2O + 3-alpha(S)-Strictosidine <-> D-Glucose + Strictosidine aglycone | system | 3.2.1.105 | g2857 | -
rxn04076 | Strictosidine aglycone <-> Dialdehyde | system | - | - | -
rxn04077 | H+ + Dialdehyde <-> H2O + 4,21-Dehydrocorynantheine aldehyde | system | - | - | -
rxn04057 | 4,21-Dehydrocorynantheine aldehyde <-> 4,21-Dehydrogeissoschizine | system | - | - | -
rxn04078 | 4,21-Dehydrogeissoschizine <-> Cathenamine | system | - | - | -
acyl-CoA:16-epivellosimine O-acetyltransferase (cyclizing) | Acetyl-CoA + 16-Epivellosimine <-> CoA + Vinorine | system | 2.3.1.160 | g2857 | -
rxn04059 | 16-Epivellosimine <-> Vellosimine | system | - | - | -